Organism: Homo sapiens
Category: Metabolite Pathway / Metabolic

Description
A triglyceride (TG, triacylglycerol, TAG, or triacylglyceride) is an ester derived from glycerol and three fatty acids. Triglycerides are the main constituents of body fat in humans and other animals, as well as vegetable fat. They are also present in the blood to enable the bidirectional transference of adipose fat and blood glucose from the liver, and are a major component of human skin oils. (Wikipedia) De novo biosynthesis of triglycerides is also known as the phosphatidic acid pathway, and it is mainly associated with the liver and adipose tissue. All membrane-localized enzymes are coloured dark green in the image. First, dihydroxyacetone phosphate (or glycerone phosphate) from glycolysis is used by the cytosolic enzyme glycerol-3-phosphate dehydrogenase [NAD(+)] to synthesize sn-glycerol 3-phosphate. Second, the mitochondrial outer membrane enzyme glycerol-3-phosphate acyltransferase esterifies an acyl-group to the sn-1 position of sn-glycerol 3-phosphate to form 1-acyl-sn-glycerol 3-phosphate (lysophosphatidic acid or LPA). The next three steps are localized to the endoplasmic reticulum membrane. The enzyme 1-acyl-sn-glycerol-3-phosphate acyltransferase converts LPA into phosphatidic acid (1,2-diacyl-sn-glycerol 3-phosphate) by esterifying an acyl-group to the sn-2 position of the glycerol backbone. Next, magnesium-dependent phosphatidate phosphatase catalyzes the conversion of phosphatidic acid into diacylglycerol. Last, the enzyme diacylglycerol O-acyltransferase synthesizes triacylglycerol from diacylglycerol and a fatty acyl-CoA.

Reactions
1. NADH + Dihydroxyacetone phosphate + Hydrogen Ion => NAD + Glycerol 3-phosphate; enzyme: Glycerol-3-phosphate dehydrogenase [NAD(+)], cytoplasmic (GPD1)
2. Tetradecanoyl-CoA + Glycerol 3-phosphate => Coenzyme A + LPA(14:0/0:0); enzyme: Glycerol-3-phosphate acyltransferase 1, mitochondrial (GPAM)
3. Osbondoyl-CoA + LPA(14:0/0:0) => Coenzyme A + PA(14:0/22:5(4Z,7Z,10Z,13Z,16Z)); enzyme: 1-acyl-sn-glycerol-3-phosphate acyltransferase alpha (AGPAT1)
4. Water + PA(14:0/22:5(4Z,7Z,10Z,13Z,16Z)) => DG(14:0/22:5(4Z,7Z,10Z,13Z,16Z)/0:0) + Phosphate; enzyme: Phosphatidate phosphatase LPIN1 (LPIN1)
5. Gondoyl-CoA + DG(14:0/22:5(4Z,7Z,10Z,13Z,16Z)/0:0) => Coenzyme A + TG(14:0/22:5(4Z,7Z,10Z,13Z,16Z)/20:1(11Z)); enzyme: Diacylglycerol O-acyltransferase 1 (DGAT1)

Linked pathways
Glycolysis via Dihydroxyacetone phosphate

Proteins
Glycerol-3-phosphate acyltransferase 1, mitochondrial (GPAM, Q9HCL2); Glycerol-3-phosphate dehydrogenase [NAD(+)], cytoplasmic (GPD1, P21695); 1-acyl-sn-glycerol-3-phosphate acyltransferase alpha (AGPAT1, Q99943); Diacylglycerol O-acyltransferase 1 (DGAT1, O75907); Phosphatidate phosphatase LPIN1 (LPIN1, Q14693)

Metabolites
Coenzyme A; DG(14:0/22:5(4Z,7Z,10Z,13Z,16Z)/0:0); Dihydroxyacetone phosphate; Glycerol 3-phosphate; Gondoyl-CoA; Hydrogen Ion; LPA(14:0/0:0); NAD; NADH; Osbondoyl-CoA; PA(14:0/22:5(4Z,7Z,10Z,13Z,16Z)); Phosphate; TG(14:0/22:5(4Z,7Z,10Z,13Z,16Z)/20:1(11Z)); Tetradecanoyl-CoA; Water

References
PMID 18238778, PMID 21873652, PMID 16214399, PMID 8944226, PMID 24549054, PMID 7772607, PMID 14702039, PMID 17974005

Pathway: De Novo Triacylglycerol Biosynthesis TG(14:0/22:5(4Z,7Z,10Z,13Z,16Z)/20:1(11Z)) (SMP0016745, PW017620)